Fatty acid ester pathway in Saccharomyces cerevisiae S288C
Subsystem of Model Exported from COBRA Toolbox (hongzhonglu/yeast_GEM_multi_omics_analysis), a genome-scale metabolic model of Saccharomyces cerevisiae S288C. It holds 34 reactions and 26 genes.

- ethanol + hexanoyl-CoA ⇌ CoA + ethyl hexanoate in the cytoplasm. alcohol acyltransferase (hexanoyl-CoA), encoded by EHT1 or EEB1. added for FA ester pathways (PR #190)
- ethanol + octanoyl-CoA ⇌ CoA + ethyl octanoate in the cytoplasm. alcohol acyltransferase (octanoyl-CoA), encoded by EHT1 or EEB1. added for FA ester pathways (PR #190)
- ethanol + butanoyl-CoA ⇌ CoA + ethyl butanoate in the cytoplasm. alcohol acyltransferase (butyryl-CoA), encoded by EHT1 or EEB1. added for FA ester pathways (PR #190)
- acetyl-CoA + hexanol ⇌ CoA + hexyl acetate in the cytoplasm. alcohol acetyltransferase (hexanol), encoded by ATF2 or ATF1 or EAT1. added for FA ester pathways (PR #190)
- ethanol + decanoyl-CoA ⇌ CoA + ethyl decanoate in the cytoplasm. alcohol acyltransferase (decanoyl-CoA), encoded by EHT1 or EEB1. added for FA ester pathways (PR #190)
- 2-oxobutanoate + H+ → CO2 + propanal in the cytoplasm. pyruvate decarboxylase (aldedyde-forming), encoded by PDC6 or PDC1 or PDC5. added for FA ester pathways (PR #190)
- H+ + NADH + propanal → NAD + propanol in the cytoplasm. aldehyde dehydrogenase (1-propanol, NAD), encoded by ADH5 or SFA1 or ADH1. added for FA ester pathways (PR #190)
- acetyl-CoA + propanol → CoA + propyl acetate in the cytoplasm. alcohol acetyltransferase (propanol), encoded by ATF2 or ATF1 or EAT1. added for FA ester pathways (PR #190)
- H+ + NADPH + propanal → NADP(+) + propanol in the cytoplasm. aldehyde dehydrogenase (1-propanol, NADP), encoded by ADH7 or YPR1 or ADH6. added for FA ester pathways (PR #190)
- H2O + NAD + propanal ⇌ H+ + NADH + propionate in the cytoplasm. aldehyde dehydrogenase, encoded by ALD2 or ALD3 or ALD4. added for FA ester pathways (PR #190)
- H+ + NADH + propanal → NAD + propanol in the cytoplasm. aldehyde dehydrogenase (1-propanol, NAD), encoded by ADH4 or ADH3. added for FA ester pathways (PR #190)
- 4-methylthio-2-oxobutanoate + H+ ⇌ CO2 + methional in the cytoplasm. 2-oxo acid decarboxylase, encoded by ARO9. added for FA ester pathways (PR #190)
- H+ + NADH + methional → NAD + methionol in the cytoplasm. aldehyde dehydrogenase (methionol, NAD), encoded by ADH5 or SFA1 or ADH1. added for FA ester pathways (PR #190)
- acetyl-CoA + methionol → CoA + methionyl acetate in the cytoplasm. alcohol acetyltransferase (methionol), encoded by ATF2 or ATF1 or EAT1. added for FA ester pathways (PR #190)
- H+ + NADPH + methional → NADP(+) + methionol in the cytoplasm. aldehyde dehydrogenase (methionol, NADP), encoded by ADH7 or YPR1 or ADH6. added for FA ester pathways (PR #190)
- H+ + NADH + methional → NAD + methionol in the cytoplasm. aldehyde dehydrogenase (methionol, NAD), encoded by ADH4 or ADH3. added for FA ester pathways (PR #190)
- 3-(4-hydroxyphenyl)pyruvate + H+ → CO2 + (4-hydroxyphenyl)acetaldehyde in the cytoplasm. pyruvate decarboxylase (hydroxy-phenyl), encoded by PDC6 or PDC1 or PDC5. added for FA ester pathways (PR #190)
- H+ + NADH + (4-hydroxyphenyl)acetaldehyde → NAD + tyrosol in the cytoplasm. aldehyde dehydrogenase (tyrosol, NAD), encoded by ADH5 or SFA1 or ADH1. added for FA ester pathways (PR #190)
- acetyl-CoA + tyrosol → CoA + tyrosyl acetate in the cytoplasm. alcohol acetyltransferase (tyrosol), encoded by ATF2 or ATF1 or EAT1. added for FA ester pathways (PR #190)
- H+ + NADPH + (4-hydroxyphenyl)acetaldehyde → NADP(+) + tyrosol in the cytoplasm. aldehyde dehydrogenase (tyrosol, NADP), encoded by ADH7 or YPR1 or ADH6. added for FA ester pathways (PR #190)
- H+ + NADH + (4-hydroxyphenyl)acetaldehyde → NAD + tyrosol in the cytoplasm. aldehyde dehydrogenase (tyrosol, NAD), encoded by ADH4 or ADH3. added for FA ester pathways (PR #190)
- ATP + CoA + propionate ⇌ AMP + diphosphate + propionyl-CoA in the cytoplasm. short-chain-fatty-acid-CoA ligase (propionate), encoded by FAA1 or FAA2 or FAA3 or FAA4. added for FA ester pathways (PR #190)
- ethanol + propionyl-CoA ⇌ CoA + ethyl propionate in the cytoplasm. alcohol acyltransferase (propionyl-CoA), encoded by EHT1 or EEB1. added for FA ester pathways (PR #190)
- (S)-lactate + ethanol + H+ ⇌ H2O + ethyl (2S)-lactate in the cytoplasm. ethyl-(2S)-lactate esterase, c, encoded by IAH1. Volatile esters and polyphosphate curation (PR #337)
- (R)-lactate + ethanol + H+ ⇌ H2O + ethyl (2R)-lactate in the cytoplasm. ethyl-(2R)-lactate esterase, c, encoded by IAH1. Volatile esters and polyphosphate curation (PR #337)
- 2 ethanol + 2 H+ + succinate ⇌ 2 H2O + diethyl succinate in the cytoplasm. diethyl-succinate esterase, c, encoded by IAH1. Volatile esters and polyphosphate curation (PR #337)
- ethanol + H+ + succinate ⇌ H2O + monoethyl succinate in the cytoplasm. monoethyl-succinate esterase, c, encoded by IAH1. Volatile esters and polyphosphate curation (PR #337)
- ethanol + H+ + Benzoate ⇌ H2O + ethyl benzoate in the cytoplasm. ethyl-benzoate esterase, c, encoded by IAH1. Volatile esters and polyphosphate curation (PR #337)
- ethanol + H+ + pyruvate ⇌ H2O + ethyl pyruvate in the cytoplasm. ethyl-pyruvate esterase, c, encoded by IAH1. Volatile esters and polyphosphate curation (PR #337)
- acetate + H+ + benzyl alcohol ⇌ H2O + benzyl acetate in the cytoplasm. benzyl-acetate esterase, c, encoded by IAH1. Volatile esters and polyphosphate curation (PR #337)
- H2O + isobutyraldehyde + NAD ⇌ 2 H+ + NADH + isobutyrate in the cytoplasm. isobutyraldehyde dehydrogenase, c, encoded by ALD4 or ALD6. Volatile esters and polyphosphate curation (PR #337)
- ethanol + H+ + isobutyrate ⇌ H2O + ethyl isobutyrate in the cytoplasm. ethyl-isobutyrate esterase, c, encoded by IAH1. Volatile esters and polyphosphate curation (PR #337)
- 2-methylbutanal + H2O + NAD ⇌ 2 H+ + NADH + 2-methylbutyrate in the cytoplasm. 2-methylbutanal dehydrogenase, c, encoded by ALD4 or ALD6. Volatile esters and polyphosphate curation (PR #337)
- ethanol + H+ + 2-methylbutyrate ⇌ H2O + ethyl 2-methylbutyrate in the cytoplasm. ethyl-2-methylbutyrate esterase, c, encoded by IAH1. Volatile esters and polyphosphate curation (PR #337)